Limonene and pinene degradation in Anaerococcus obesiensis == vaginalis (metagenomic species pangenome msp_1336)
Subsystem of Gut microbiome atlas model msp_1336, a genome-scale metabolic model of Anaerococcus obesiensis == vaginalis (metagenomic species pangenome msp_1336). It holds 3 reactions.
The model file names no subsystems; reactions are grouped by the subsystem or pathway that their identifiers have in BiGG, VMH, KEGG or MetaCyc, so a group may be only a fragment of its pathway.

- H2O + NAD + Perillaldehyde -> NADH + 2 H+ + Perillic acid in the cytosol. Aldehyde:NAD+ oxidoreductase (EC 1.2.1.3), no gene assigned.
- H2O + cis-2-Methyl-5-isopropylhexa-2,5-dienoyl-CoA <-> 3-Hydroxy-2,6-dimethyl-5-methylene-heptanoyl-CoA in the cytosol. cis-2-Methyl-5-isopropylhexa-2,5-dienoyl-CoA hydro-lyase (EC 4.2.1.17), no gene assigned.
- H2O + trans-2-Methyl-5-isopropylhexa-2,5-dienoyl-CoA <-> 3-Hydroxy-2,6-dimethyl-5-methylene-heptanoyl-CoA in the cytosol. trans-2-Methyl-5-isopropylhexa-2,5-dienoyl-CoA hydro-lyase (EC 4.2.1.17), no gene assigned.